One subsystem of Path2Models BMID000000140285, a genome-scale metabolic model of Salinibacter ruber (strain M8): 34 reactions and 26 genes.
The model assigns no subsystems; reactions are grouped by the KEGG pathway of their KEGG reaction, so a group may be only a fragment of its pathway. Arrows are two-way because the pipeline did not curate directions.

reaction | equation | compartment | EC | gene rule | PMID
Palmitoyl-CoA:oxygen 2-oxidoreductase | H(+) + palmitoyl-CoA + FAD ⇌ H(+) + FADH2 + (E)-hexadec-2-enoyl-CoA | intracellular | 1.3.3.6, 1.3.8.7, 1.3.8.8, 1.3.8.9, 1.3.99.-, 1.3.99.13, 1.3.99.3 | SRM_01401 or SRM_01907 | -
(S)-3-Hydroxyhexadecanoyl-CoA hydro-lyase | H2O + (E)-hexadec-2-enoyl-CoA ⇌ (S)-3-hydroxypalmitoyl-CoA | intracellular | 4.2.1.17, 4.2.1.74 | SRM_01651 | -
(S)-3-Hydroxyhexadecanoyl-CoA:NAD+ oxidoreductase | H(+) + NADH(2-) + 3-oxopalmitoyl-CoA(4-) ⇌ NAD(+) + (S)-3-hydroxypalmitoyl-CoA | intracellular | 1.1.1.211, 1.1.1.35 | SRM_01398 or SRM_01651 | -
(S)-3-Hydroxybutanoyl-CoA:NAD+ oxidoreductase | H(+) + NADH(2-) + acetoacetyl-CoA(4-) ⇌ (S)-3-hydroxybutanoyl-CoA(4-) + NAD(+) | intracellular | 1.1.1.157, 1.1.1.211, 1.1.1.35 | SRM_01398 or SRM_01651 or SRM_01605 | -
(S)-3-Hydroxybutanoyl-CoA hydro-lyase | H2O + crotonoyl-CoA(4-) ⇌ (S)-3-hydroxybutanoyl-CoA(4-) | intracellular | 4.2.1.-, 4.2.1.116, 4.2.1.17, 4.2.1.55 | SRM_01651 | -
(S)-3-Hydroxybutanoyl-CoA 3-epimerase | (R)-3-hydroxybutanoyl-CoA(4-) ⇌ (S)-3-hydroxybutanoyl-CoA(4-) | intracellular | 5.1.2.3 | SRM_01651 | -
(S)-hydroxyhexanoyl-CoA:NAD+ oxidoreductase | H(+) + NADH(2-) + 3-oxohexanoyl-CoA ⇌ (S)-3-hydroxyhexanoyl-CoA + NAD(+) | intracellular | 1.1.1.211, 1.1.1.35 | SRM_01398 or SRM_01651 | -
(S)-Hydroxyhexanoyl-CoA hydro-lyase | H2O + trans-hex-2-enoyl-CoA ⇌ (S)-3-hydroxyhexanoyl-CoA | intracellular | 4.2.1.-, 4.2.1.17, 4.2.1.74 | SRM_01651 | -
(S)-hydroxyoctanoyl-CoA:NAD+ oxidoreductase | H(+) + NADH(2-) + 3-oxooctanoyl-CoA ⇌ (S)-3-hydroxyoctanoyl-CoA + NAD(+) | intracellular | 1.1.1.211, 1.1.1.35 | SRM_01398 or SRM_01651 | -
(S)-Hydroxyoctanoyl-CoA hydro-lyase | H2O + trans-oct-2-enoyl-CoA ⇌ (S)-3-hydroxyoctanoyl-CoA | intracellular | 4.2.1.17, 4.2.1.74 | SRM_01651 | -
(S)-hydroxydecanoyl-CoA:NAD+ oxidoreductase | H(+) + NADH(2-) + 3-oxodecanoyl-CoA ⇌ (S)-3-hydroxydecanoyl-CoA + NAD(+) | intracellular | 1.1.1.211, 1.1.1.35 | SRM_01398 or SRM_01651 | -
(S)-Hydroxydecanoyl-CoA hydro-lyase | H2O + trans-dec-2-enoyl-CoA ⇌ (S)-3-hydroxydecanoyl-CoA | intracellular | 4.2.1.17, 4.2.1.74 | SRM_01651 | -
(S)-3-hydroxydodecanoyl-CoA:NAD+ oxidoreductase | H(+) + NADH(2-) + 3-oxolauroyl-CoA ⇌ (S)-3-hydroxylauroyl-CoA + NAD(+) | intracellular | 1.1.1.211, 1.1.1.35 | SRM_01398 or SRM_01651 | -
(S)-3-Hydroxydodecanoyl-CoA hydro-lyase | H2O + trans-dodec-2-enoyl-CoA(4-) ⇌ (S)-3-hydroxylauroyl-CoA | intracellular | 4.2.1.17, 4.2.1.74 | SRM_01651 | -
primary_alcohol:NAD+ oxidoreductase | H(+) + NADH(2-) + aldehyde ⇌ NAD(+) + a primary alcohol | intracellular | 1.1.1.1, 1.1.1.71 | SRM_00890 or SRM_02533 or MetaCyc_GCIK_2049_MONOMER or MetaCyc_GCIK_2050_MONOMER or MetaCyc_GCIK_3300_MONOMER | -
(S)-3-Hydroxytetradecanoyl-CoA:NAD+ oxidoreductase | H(+) + NADH(2-) + 3-oxotetradecanoyl-CoA ⇌ (S)-3-hydroxytetradecanoyl-CoA + NAD(+) | intracellular | 1.1.1.211, 1.1.1.35 | SRM_01398 or SRM_01651 | -
(S)-3-Hydroxytetradecanoyl-CoA hydro-lyase | H2O + trans-tetradec-2-enoyl-CoA ⇌ (S)-3-hydroxytetradecanoyl-CoA | intracellular | 4.2.1.17, 4.2.1.74 | SRM_01651 | -
Aldehyde:NAD+ oxidoreductase | H2O + aldehyde + NAD(+) ⇌ 2 H(+) + NADH(2-) + fatty acid anion | intracellular | 1.2.1.3, 1.2.1.5 | SRM_01418 or SRM_01649 or SRM_01994 or MetaCyc_GCIK_1113_MONOMER or MetaCyc_GCIK_1112_MONOMER or MetaCyc_GCIK_2056_MONOMER | -
Decanoyl-CoA:(acceptor) 2,3-oxidoreductase | H(+) + FADH2 + trans-dec-2-enoyl-CoA ⇌ H(+) + decanoyl-CoA + FAD | intracellular | 1.3.3.6, 1.3.8.7, 1.3.8.8, 1.3.99.-, 1.3.99.13, 1.3.99.3 | SRM_01401 or SRM_01907 | -
Decanoyl-CoA:acetyl-CoA C-acyltransferase | CoA + 3-oxolauroyl-CoA ⇌ acetyl-CoA(4-) + decanoyl-CoA | intracellular | 2.3.1.155, 2.3.1.16, 2.3.1.9 | SRM_01399 or SRM_01652 | -
butanoyl-CoA:acetyl-CoA C-butanoyltransferase | CoA + 3-oxohexanoyl-CoA ⇌ acetyl-CoA(4-) + butanoyl-CoA | intracellular | 2.3.1.155, 2.3.1.16, 2.3.1.9 | SRM_01745 or SRM_01399 or SRM_01652 | -
Hexanoyl-CoA:acetyl-CoA C-acyltransferase | CoA + 3-oxooctanoyl-CoA ⇌ acetyl-CoA(4-) + hexanoyl-CoA | intracellular | 2.3.1.155, 2.3.1.16, 2.3.1.9 | SRM_01399 or SRM_01652 | -
Octanoyl-CoA:acetyl-CoA C-acyltransferase | CoA + 3-oxodecanoyl-CoA ⇌ acetyl-CoA(4-) + octanoyl-CoA(4-) | intracellular | 2.3.1.155, 2.3.1.16, 2.3.1.9 | SRM_01399 or SRM_01652 | -
Lauroyl-CoA:acetyl-CoA C-acyltransferase | CoA + 3-oxotetradecanoyl-CoA ⇌ acetyl-CoA(4-) + lauroyl-CoA(4-) | intracellular | 2.3.1.155, 2.3.1.16, 2.3.1.9 | SRM_01399 or SRM_01652 | -
myristoyl-CoA:acetylCoA C-myristoyltransferase | CoA + 3-oxopalmitoyl-CoA(4-) ⇌ acetyl-CoA(4-) + myristoyl-CoA(4-) | intracellular | 2.3.1.155, 2.3.1.16, 2.3.1.9 | SRM_01399 or SRM_01652 | -
Acetyl-CoA:acetyl-CoA C-acetyltransferase | CoA + acetoacetyl-CoA(4-) ⇌ 2 acetyl-CoA(4-) | intracellular | 2.3.1.16, 2.3.1.9 | SRM_01745 | -
Tetradecanoyl-CoA:(acceptor) 2,3-oxidoreductase | H(+) + myristoyl-CoA(4-) + FAD ⇌ H(+) + FADH2 + trans-tetradec-2-enoyl-CoA | intracellular | 1.3.3.6, 1.3.8.7, 1.3.8.8, 1.3.8.9, 1.3.99.-, 1.3.99.13, 1.3.99.3 | SRM_01401 or SRM_01907 | -
Lauroyl-CoA:(acceptor) 2,3-oxidoreductase | H(+) + lauroyl-CoA(4-) + FAD ⇌ H(+) + FADH2 + trans-dodec-2-enoyl-CoA(4-) | intracellular | 1.3.3.6, 1.3.8.7, 1.3.8.8, 1.3.99.-, 1.3.99.13, 1.3.99.3 | SRM_01401 or SRM_01907 | -
Octanoyl-CoA:oxygen 2-oxidoreductase | H(+) + octanoyl-CoA(4-) + FAD ⇌ H(+) + FADH2 + trans-oct-2-enoyl-CoA | intracellular | 1.3.3.6, 1.3.8.7, 1.3.8.8, 1.3.99.-, 1.3.99.13, 1.3.99.3 | SRM_01401 or SRM_01907 | -
Hexanoyl-CoA:(acceptor) 2,3-oxidoreductase | H(+) + FADH2 + trans-hex-2-enoyl-CoA ⇌ H(+) + hexanoyl-CoA + FAD | intracellular | 1.3.3.6, 1.3.8.1, 1.3.8.7, 1.3.8.8, 1.3.99.-, 1.3.99.13, 1.3.99.2, 1.3.99.3 | SRM_01401 or SRM_01907 | -
Butanoyl-CoA:oxygen 2-oxidoreductase | H(+) + crotonoyl-CoA(4-) + FADH2 ⇌ H(+) + butanoyl-CoA + FAD | intracellular | 1.3.3.6, 1.3.8.1, 1.3.8.7, 1.3.99.-, 1.3.99.2, 1.3.99.3 | SRM_01401 or SRM_01907 | -
cis,cis-3,6-Dodecadienoyl-CoA delta3-cis-delta2-trans-isomerase | trans,cis-Lauro-2,6-dienoyl-CoA ⇌ cis,cis-3,6-Dodecadienoyl-CoA | intracellular | 5.3.3.8 | SRM_01651 | -
Glutaryl-CoA:(acceptor) 2,3-oxidoreductase (decarboxylating) | H(+) + CO(2) + crotonoyl-CoA(4-) + FADH2 ⇌ 2 H(+) + glutaryl-CoA(5-) + FAD | intracellular | 1.3.8.6, 1.3.99.7 | SRM_00132 or SRM_01295 | -
Palmitate:CoA ligase (AMP-forming) | diphosphate(3-) + AMP + palmitoyl-CoA ⇌ palmitate + CoA + ATP | intracellular | 6.2.1.12, 6.2.1.3 | SRM_01397 or SRM_02599 or MetaCyc_GCIK_2327_MONOMER or MetaCyc_GCIK_2328_MONOMER or MetaCyc_GCIK_2577_MONOMER | -

Subsystem: Fatty acid degradation